One subsystem of 747.973 (emmamglass/PATHGENN), a genome-scale metabolic model of Pasteurella multocida: 12 reactions and 6 genes.
The model file names no subsystems; reactions are grouped by the subsystem or pathway that their identifiers have in BiGG, VMH, KEGG or MetaCyc, so a group may be only a fragment of its pathway.
The model names genes by KEGG entries, such as rhj:HZY79_12550. These are probably homologs, not this organism's own genes.

- 4-(Phosphonooxy)-threonine + H2O → 4-Hydroxy-L-threonine + Phosphate in the cytosol. O-Phospho-4-hydroxy-L-threonine phospho-lyase (adding water) (EC 4.2.3.1), encoded by pdag:4362423_00422.
- NAD + 4-(Phosphonooxy)-threonine ⇌ 2-Amino-3-oxo-4-phosphonooxybutyrate + NADH + H+ in the cytosol. NAD-dependent threonine 4-phosphate dehydrogenase (EC 1.1.1.262), encoded by rhj:HZY79_12550.
- H+ + 2-Amino-3-oxo-4-phosphonooxybutyrate → CO2 + 3-Amino-2-oxopropyl phosphate in the cytosol. rxn05116, encoded by rhj:HZY79_12550.
- 3-Amino-2-oxopropyl phosphate + 1-deoxy-D-xylulose5-phosphate → Pyridoxine phosphate + 2 H2O + Phosphate + H+ in the cytosol. pyridoxine 5'-phosphate synthase (EC 2.6.99.2), encoded by ctt:CtCNB1_0984.
- Pyridoxol + ATP ⇌ ADP + H+ + Pyridoxine phosphate in the cytosol. 2.7.1.35 (Plastidal) (EC 2.7.1.-), encoded by pdag:4362423_00891.
- O2 + Pyridoxine phosphate → Pyridoxal phosphate + H2O2 in the cytosol. 1.4.3.5 (Plastidal), encoded by masz:C9I28_04545.
- Pyridoxal + ATP ⇌ Pyridoxal phosphate + ADP + H+ in the cytosol. Rxnbwi-11.D (EC 2.7.1.35), encoded by pdag:4362423_00891.
- 4-(Phosphonooxy)-threonine + 2-Oxoglutarate ⇌ 2-Oxo-3-hydroxy-4-phosphobutanoate + L-Glutamate in the cytosol. O-Phospho-4-hydroxy-L-threonine:2-oxoglutarate aminotransferase (EC 2.6.1.52), encoded by pdag:4362423_01127.
- PM + ATP ⇌ Pyridoxamine phosphate + ADP + H+ in the cytosol. 2.7.1.35 (Plastidal), encoded by pdag:4362423_00891.
- H2O + O2 + Pyridoxamine phosphate → NH3 + Pyridoxal phosphate + H2O2 in the cytosol. 1.4.3.5 (Plastidal), encoded by masz:C9I28_04545.
- O2 + Pyridoxol → H2O2 + Pyridoxal in the cytosol. Pyridoxine:oxygen oxidoreductase (deaminating) (EC 1.1.3.12, 1.4.3.5), encoded by masz:C9I28_04545.
- PM + H2O + O2 → NH3 + H2O2 + Pyridoxal in the cytosol. Pyridoxamine:oxygen oxidoreductase (deaminating) (EC 1.4.3.5), encoded by masz:C9I28_04545.

Genes: pdag:4362423_00422, ctt:CtCNB1_0984, rhj:HZY79_12550, pdag:4362423_01127, pdag:4362423_00891, masz:C9I28_04545

Subsystem: Vitamin B6 metabolism